blankName (saracardoso/Metabolic_Models): Omega-6 fatty acid metabolism
Organism: Homo sapiens
39 reactions and 38 genes.

1. MAR02368, EC 1.14.19.3
   H+ + linoleoyl-CoA + NADPH + O2 -> gamma-linolenoyl-CoA + 2 H2O + NADP+  (cytosol)
   Genes: FADS2 or FADS1 or FADS3 Closed in the default model.

2. MAR02371, EC 2.3.1.199
   gamma-linolenoyl-CoA + H+ + malonyl-CoA -> 3-oxo-dihomo-gamma-linolenoyl-CoA + CO2 + CoA  (cytosol)
   Genes: ELOVL5 or ELOVL1 or ELOVL4 or ELOVL3 or ELOVL7 or ELOVL6 or ELOVL2
   Evidence: PMID 10970790, 10970790

3. MAR02374
   3-oxo-dihomo-gamma-linolenoyl-CoA + H+ + NADPH -> 3(S)-hydroxy-dihomo-gamma-linolenoyl-CoA + NADP+  (cytosol)

4. MAR02376
   3(S)-hydroxy-dihomo-gamma-linolenoyl-CoA -> H2O + trans-2-cis,cis,cis-8,11,14-eicosatetraenoyl-CoA  (cytosol)

5. MAR02378, EC 1.3.1.93
   H+ + NADPH + trans-2-cis,cis,cis-8,11,14-eicosatetraenoyl-CoA -> dihomo-gamma-linolenoyl-CoA + NADP+  (cytosol)
   Genes: TECR or TECRL
   Evidence: PMID 10970790, 10970790

6. MAR02380, EC 1.14.19.-
   dihomo-gamma-linolenoyl-CoA + H+ + NADPH + O2 -> arachidonyl-CoA + 2 H2O + NADP+  (cytosol)
   Genes: FADS2 or FADS1 or FADS3 Closed in the default model.

7. MAR02383, EC 2.3.1.199
   arachidonyl-CoA + H+ + malonyl-CoA -> 3-oxo-docosa-7,10,13,16-all-cis-tetraenoyl-CoA + CO2 + CoA  (cytosol)
   Genes: ELOVL5 or ELOVL1 or ELOVL4 or ELOVL3 or ELOVL7 or ELOVL6 or ELOVL2
   Evidence: PMID 10970790, 10970790

8. MAR02387, EC 1.1.1.330
   3-oxo-docosa-7,10,13,16-all-cis-tetraenoyl-CoA + H+ + NADPH -> 3(S)-hydroxy-docosa-7,10,13,16-all-cis-tetraenoyl-CoA + NADP+  (cytosol)
   Genes: HSD17B12
   Evidence: PMID 10970790, 10970790

9. MAR02389, EC 4.2.1.134
   3(S)-hydroxy-docosa-7,10,13,16-all-cis-tetraenoyl-CoA -> (2E,7Z,10Z,13Z,16Z)-docosapentaenoyl-CoA + H2O  (cytosol)
   Genes: HACD3 or HIGD2A or HACD1 or HACD4 or HACD2
   Evidence: PMID 10970790, 10970790

10. MAR02391
   (2E,7Z,10Z,13Z,16Z)-docosapentaenoyl-CoA + H+ + NADPH -> (7Z,10Z,13Z,16Z)-docosatetraenoyl-CoA + NADP+  (cytosol)

11. MAR02393
   (7Z,10Z,13Z,16Z)-docosatetraenoyl-CoA + H+ + NADPH + O2 -> (4Z,7Z,10Z,13Z,16Z)-docosapentaenoyl-CoA + 2 H2O + NADP+  (cytosol) Closed in the default model.

12. MAR02395, EC 2.3.1.199
   (7Z,10Z,13Z,16Z)-docosatetraenoyl-CoA + H+ + malonyl-CoA -> 3-oxo-tetracosa-9,12,15,18-all-cis-tetraenoyl-CoA + CO2 + CoA  (cytosol)
   Genes: ELOVL5 or ELOVL1 or ELOVL4 or ELOVL3 or ELOVL7 or ELOVL6 or ELOVL2

13. MAR02397, EC 1.1.1.330
   3-oxo-tetracosa-9,12,15,18-all-cis-tetraenoyl-CoA + H+ + NADPH -> 3(S)-hydroxy-tetracosa-12,15,18,21-all-cis-tetraenoyl-CoA + NADP+  (cytosol)
   Genes: HSD17B12
   Evidence: PMID 10970790, 10970790

14. MAR02399, EC 4.2.1.134
   3(S)-hydroxy-tetracosa-12,15,18,21-all-cis-tetraenoyl-CoA -> 2-trans-9,12,15,18-all-cis-tetracosapentaenoyl-CoA + H2O  (cytosol)
   Genes: HACD3 or HIGD2A or HACD1 or HACD4 or HACD2
   Evidence: PMID 10970790, 10970790

15. MAR02401, EC 1.3.1.93
   2-trans-9,12,15,18-all-cis-tetracosapentaenoyl-CoA + H+ + NADPH -> (9Z,12Z,15Z,18Z)-tetracosatetraenoyl-CoA + NADP+  (cytosol)
   Genes: TECR or TECRL
   Evidence: PMID 10970790, 10970790

16. MAR02403
   (9Z,12Z,15Z,18Z)-tetracosatetraenoyl-CoA + H+ + NADPH + O2 -> (6Z,9Z,12Z,15Z,18Z)-tetracosapentaenoyl-CoA + 2 H2O + NADP+  (cytosol) Closed in the default model.

17. MAR02415, EC 2.3.1.199
   dihomo-gamma-linolenoyl-CoA + H+ + malonyl-CoA -> 3-oxo-docosa-cis,cis,cis-10,13,16-trienoyl-CoA + CO2 + CoA  (cytosol)
   Genes: ELOVL5 or ELOVL1 or ELOVL4 or ELOVL3 or ELOVL7 or ELOVL6 or ELOVL2
   Evidence: PMID 10970790, 10970790

18. MAR02417, EC 1.1.1.330
   3-oxo-docosa-cis,cis,cis-10,13,16-trienoyl-CoA + H+ + NADPH -> 3(S)-hydroxy-10,13,16-all-cis-docosatrienoyl-CoA + NADP+  (cytosol)
   Genes: HSD17B12
   Evidence: PMID 10970790, 10970790

19. MAR02419, EC 4.2.1.134
   3(S)-hydroxy-10,13,16-all-cis-docosatrienoyl-CoA -> H2O + trans,cis,cis,cis-2,10,13,16-docosatetraenoyl-CoA  (cytosol)
   Genes: HACD3 or HIGD2A or HACD1 or HACD4 or HACD2
   Evidence: PMID 10970790, 10970790

20. MAR02421, EC 1.3.1.93
   H+ + NADPH + trans,cis,cis,cis-2,10,13,16-docosatetraenoyl-CoA -> 10,13,16-docosatrienoyl-CoA + NADP+  (cytosol)
   Genes: TECR or TECRL
   Evidence: PMID 10970790, 10970790

21. MAR02408, EC 1.3.3.6
   (6Z,9Z,12Z,15Z,18Z)-tetracosapentaenoyl-CoA + O2 -> H2O2 + trans-2-all-cis-6,9,12,15,18-tetracosahexaenoyl-CoA  (peroxisome)
   Genes: ACOX3 or ACOX1
   Evidence: PMID 11734209, 11734209

22. MAR02409, EC 4.2.1.17
   H2O + trans-2-all-cis-6,9,12,15,18-tetracosahexaenoyl-CoA -> 3(S)-hydroxy-tetracosa-6,9,12,15,18-all-cis-pentaenoyl-CoA  (peroxisome)
   Genes: HADHA and EHHADH and ECI1 and ECI2
   Evidence: PMID 11734209, 11734209

23. MAR02410, EC 1.1.1.35, 1.1.1.211
   3(S)-hydroxy-tetracosa-6,9,12,15,18-all-cis-pentaenoyl-CoA + NAD+ -> 3-oxo-all-cis-6,9,12,15,18-tetracosapentaenoyl-CoA + H+ + NADH  (peroxisome)
   Genes: ACAA1 and EHHADH and HSD17B4
   Evidence: PMID 11734209, 11734209

24. MAR02411, EC 2.3.1.16
   3-oxo-all-cis-6,9,12,15,18-tetracosapentaenoyl-CoA + CoA -> (4Z,7Z,10Z,13Z,16Z)-docosapentaenoyl-CoA + acetyl-CoA  (peroxisome)
   Genes: ACAA1 and MYO5B
   Evidence: PMID 11734209, 11734209

25. MAR02423, EC 2.3.1.199
   H+ + linoleoyl-CoA + malonyl-CoA -> 3-oxoeicosa-cis,cis-11,14-dienoyl-CoA + CO2 + CoA  (cytosol)
   Genes: ELOVL5 or ELOVL1 or ELOVL4 or ELOVL3 or ELOVL7 or ELOVL6 or ELOVL2
   Evidence: PMID 10970790, 10970790

26. MAR02426, EC 1.1.1.330
   3-oxoeicosa-cis,cis-11,14-dienoyl-CoA + H+ + NADPH -> (3S)-hydroxy-eicosa-cis,cis-11,14-dienoyl-CoA + NADP+  (cytosol)
   Genes: HSD17B12
   Evidence: PMID 10970790, 10970790

27. MAR02428, EC 4.2.1.134
   (3S)-hydroxy-eicosa-cis,cis-11,14-dienoyl-CoA -> H2O + trans,cis,cis-2,11,14-eicosatrienoyl-CoA  (cytosol)
   Genes: HACD3 or HIGD2A or HACD1 or HACD4 or HACD2
   Evidence: PMID 10970790, 10970790

28. MAR02430, EC 1.3.1.93
   H+ + NADPH + trans,cis,cis-2,11,14-eicosatrienoyl-CoA -> (11Z,14Z)-eicosadienoyl-CoA + NADP+  (cytosol)
   Genes: TECR or TECRL
   Evidence: PMID 10970790, 10970790

29. MAR02433, EC 2.3.1.199
   (11Z,14Z)-eicosadienoyl-CoA + H+ + malonyl-CoA -> 3-oxodocasa-cis,cis-13,16-dienoyl-CoA + CO2 + CoA  (cytosol)
   Genes: ELOVL5 or ELOVL1 or ELOVL4 or ELOVL3 or ELOVL7 or ELOVL6 or ELOVL2
   Evidence: PMID 10970790, 10970790

30. MAR02434, EC 1.1.1.330
   3-oxodocasa-cis,cis-13,16-dienoyl-CoA + H+ + NADPH -> (3S)-hydroxy-docasa-cis,cis-13,16-dienoyl-CoA + NADP+  (cytosol)
   Genes: HSD17B12
   Evidence: PMID 10970790, 10970790

31. MAR02435, EC 4.2.1.134
   (3S)-hydroxy-docasa-cis,cis-13,16-dienoyl-CoA -> H2O + trans,cis,cis-2,13,16-docasatrienoyl-CoA  (cytosol)
   Genes: HACD3 or HIGD2A or HACD1 or HACD4 or HACD2
   Evidence: PMID 10970790, 10970790

32. MAR02436, EC 1.3.1.93
   H+ + NADPH + trans,cis,cis-2,13,16-docasatrienoyl-CoA -> (13Z,16Z)-docosadienoyl-CoA + NADP+  (cytosol)
   Genes: TECR or TECRL
   Evidence: PMID 10970790, 10970790

33. MAR03452, EC 1.3.8.7, 1.3.8.8, 1.3.8.9, 1.3.99.-
   FAD + gamma-linolenoyl-CoA -> (2E,6Z,9Z,12Z)-octadecatetraenoyl-CoA + FADH2  (mitochondria)
   Genes: ACADVL or ACADL or ACADM or ACAD9
   Evidence: PMID 10407780, 7775433

34. MAR03453, EC 4.2.1.17
   (2E,6Z,9Z,12Z)-octadecatetraenoyl-CoA + H2O -> 3(S)-hydroxy-(6Z,9Z,12Z)-octadecatrienoyl-CoA  (mitochondria)
   Genes: HADHA and EHHADH and ECHS1
   Evidence: PMID 10407780, 7775433

35. MAR03454, EC 1.1.1.35, 1.1.1.211
   3(S)-hydroxy-(6Z,9Z,12Z)-octadecatrienoyl-CoA + NAD+ <-> 3-oxo-(6Z,9Z,12Z)-octadecatrienoyl-CoA + H+ + NADH  (mitochondria)
   Genes: HSD17B10 and HADHA and HADH
   Evidence: PMID 10407780, 7775433

36. MAR03455, EC 2.3.1.16, 1.1.1.211
   (4Z,7Z,10Z)-hexadecatrienoyl-CoA + acetyl-CoA <-> 3-oxo-(6Z,9Z,12Z)-octadecatrienoyl-CoA + CoA  (mitochondria)
   Genes: HADHA and HADHB and ACAA2
   Evidence: PMID 10407780, 7775433

37. MAR03456, EC 1.3.8.7, 1.3.8.8, 1.3.8.9, 1.3.99.-
   (4Z,7Z,10Z)-hexadecatrienoyl-CoA + O2 -> (2E,4Z,7Z,10Z)-hexadecatetraenoyl-CoA + H2O2  (mitochondria)
   Genes: ACADVL or ACADL or ACADM or ACAD9
   Evidence: PMID 10407780, 7775433

38. MAR03457, EC 1.3.1.34
   (2E,4Z,7Z,10Z)-hexadecatetraenoyl-CoA + H+ + NADPH <-> (3Z,7Z,10Z)-hexadecatrienoyl-CoA + NADP+  (mitochondria)
   Genes: DECR1 or DECR2
   Evidence: PMID 10407780, 7775433

39. MAR03458, EC 5.3.3.8
   (3Z,7Z,10Z)-hexadecatrienoyl-CoA -> trans,cis,cis-2,7,10-hexadecatrienoyl-CoA  (mitochondria)
   Genes: ECI1 or ECI2
   Evidence: PMID 10407780, 7775433

Genes: FADS2, FADS1, FADS3, ELOVL5, ELOVL1, ELOVL4, ELOVL3, ELOVL7, ELOVL6, ELOVL2, TECR, TECRL, HSD17B12, HACD3, HIGD2A, HACD1, HACD4, HACD2, ACOX3, ACOX1, HADHA, EHHADH, ECI1, ECI2, ACAA1, HSD17B4, MYO5B, ACADVL, ACADL, ACADM, ACAD9, ECHS1, HSD17B10, HADH, HADHB, ACAA2, DECR1, DECR2